Path2Models BMID000000142008: Galactose metabolism
Organism: Porphyromonas asaccharolytica (strain ATCC 25260 / DSM 20707 / VPI 4198)
10 reactions and 6 genes.
The model assigns no subsystems; reactions are grouped by the KEGG pathway of their KEGG reaction, so a group may be only a fragment of its pathway. Arrows are two-way because the pipeline did not curate directions.

- H(+) + alpha-D-glucose 6-phosphate(2-) + ADP <-> ATP + alpha-D-glucose in the intracellular. ATP:alpha-D-glucose 6-phosphotransferase (EC 2.7.1.1, 2.7.1.2), encoded by PORAS_RS02885 [Poras_0592].
- H2O + alpha-D-glucose 6-phosphate(2-) <-> phosphate + alpha-D-glucose in the intracellular. alpha-D-Glucose 6-phosphate phosphohydrolase (EC 3.1.3.9), encoded by PORAS_RS02885 [Poras_0592].
- H(+) + D-tagatose 1,6-bisphosphate + ADP <-> ATP + D-tagatofuranose 6-phosphate(2-) in the intracellular. ATP:D-tagatose-6-phosphate 1-phosphotransferase (EC 2.7.1.11, 2.7.1.144, 2.7.1.145, 2.7.1.56), encoded by pfkA [Poras_1134].
- 2 H(+) + D-tagatose 1,6-bisphosphate + CDP <-> CTP(3-) + D-tagatofuranose 6-phosphate(2-) in the intracellular. CTP:D-Tagatose 6-phosphate 1-phosphotransferase (EC 2.7.1.11), encoded by pfkA [Poras_1134].
- 2 H(+) + D-tagatose 1,6-bisphosphate + UDP <-> UTP (3-) + D-tagatofuranose 6-phosphate(2-) in the intracellular. UTP:D-Tagatose 6-phosphate 1-phosphotransferase (EC 2.7.1.11), encoded by pfkA [Poras_1134].
- 2 H(+) + D-tagatose 1,6-bisphosphate + IDP <-> ITP(3-) + D-tagatofuranose 6-phosphate(2-) in the intracellular. ITP:D-Tagatose 6-phosphate 1-phosphotransferase (EC 2.7.1.11), encoded by pfkA [Poras_1134].
- H(+) + diphosphate(3-) + UDP-D-glucose(2-) <-> H(+) + UTP (3-) + alpha-D-glucose 1-phosphate(2-) in the intracellular. UTP:alpha-D-glucose-1-phosphate uridylyltransferase (EC 2.7.7.9), encoded by MetaCyc_GJ3V_60_MONOMER.
- alpha-D-galactose 1-phosphate(2-) + UDP-D-glucose(2-) <-> alpha-D-glucose 1-phosphate(2-) + UDP-alpha-D-galactose in the intracellular. UDP-glucose:alpha-D-galactose-1-phosphate uridylyltransferase (EC 2.7.7.12), no gene assigned.
- alpha-D-glucose 6-phosphate(2-) <-> alpha-D-glucose 1-phosphate(2-) in the intracellular. alpha-D-Glucose 1-phosphate 1,6-phosphomutase (EC 5.4.2.10, 5.4.2.2, 5.4.2.5, 5.4.2.6, 5.4.2.8), encoded by MetaCyc_GJ3V_1376_MONOMER.
- UDP-D-glucose(2-) <-> UDP-alpha-D-galactose in the intracellular. UDP-glucose 4-epimerase (EC 5.1.3.2), encoded by galE [Poras_1409] or MetaCyc_GJ3V_1457_MONOMER.

Genes: PORAS_RS02885, pfkA, galE, MetaCyc_GJ3V_1457_MONOMER, MetaCyc_GJ3V_60_MONOMER, MetaCyc_GJ3V_1376_MONOMER